# Cardiolipin Biosynthesis CL(10:0/i-12:0/i-12:0/18:2(9Z,11Z)) (SMP0180428)

Organism: Homo sapiens
Category: Metabolite Pathway / Metabolic

## Description
Cardiolipin (CL) is an important component of the inner mitochondrial membrane where it constitutes about 20% of the total lipid composition. It is essential for the optimal function of numerous enzymes that are involved in mitochondrial energy metabolism (Wikipedia). Cardiolipin biosynthesis occurs mainly in the mitochondria, but there also exists an alternative synthesis route for CDP-diacylglycerol that takes place in the endoplasmic reticulum. This second route may supplement this pathway. All membrane-localized enzymes are coloured dark green in the image. First, dihydroxyacetone phosphate (or glycerone phosphate) from glycolysis is used by the cytosolic enzyme glycerol-3-phosphate dehydrogenase [NAD(+)] to synthesize sn-glycerol 3-phosphate. Second, the mitochondrial outer membrane enzyme glycerol-3-phosphate acyltransferase esterifies an acyl-group to the sn-1 position of sn-glycerol 3-phosphate to form 1-acyl-sn-glycerol 3-phosphate (lysophosphatidic acid or LPA). Third, the enzyme 1-acyl-sn-glycerol-3-phosphate acyltransferase converts LPA into phosphatidic acid (PA or 1,2-diacyl-sn-glycerol 3-phosphate) by esterifying an acyl-group to the sn-2 position of the glycerol backbone. PA is then transferred to the inner mitochondrial membrane to continue cardiolipin synthesis. Fourth, magnesium-dependent phosphatidate cytidylyltransferase catalyzes the conversion of PA into CDP-diacylglycerol. Fifth, CDP-diacylglycerol--glycerol-3-phosphate 3-phosphatidyltransferase synthesizes phosphatidylglycerophosphate (PGP). Sixth, phosphatidylglycerophosphatase and protein-tyrosine phosphatase dephosphorylates PGP to form phosphatidylglycerol (PG). Last, cardiolipin synthase catalyzes the synthesis of cardiolipin by transferring a phosphatidyl group from a second CDP-diacylglycerol to PG. It requires a divalent metal cation cofactor.

## Reactions among these elements
1. Dihydroxyacetone phosphate + NADH => Glycerol 3-phosphate + NAD; enzyme: Glycerol-3-phosphate dehydrogenase [NAD(+)], cytoplasmic (GPD1)
2. Decanoyl-CoA + Glycerol 3-phosphate => Coenzyme A + LysoPA(10:0/0:0); enzyme: Glycerol-3-phosphate acyltransferase (GPAM), glycerol-3-phosphate acyltransferase
3. LysoPA(10:0/0:0) + Isododecanoyl-CoA => Coenzyme A + PA(10:0/i-12:0); enzyme: 1-Acyl-sn-glycerol-3-phosphate acyltransferase epsilon

## Proteins
Glycerol-3-phosphate dehydrogenase [NAD(+)], cytoplasmic (GPD1, P21695); 1-Acyl-sn-glycerol-3-phosphate acyltransferase epsilon (AGPAT5, Q9NUQ2); Phosphatidate cytidylyltransferase 2 (CDS2, O95674); CDP-diacylglycerol--glycerol-3-phosphate 3-phosphatidyltransferase, mitochondrial (PGS1, Q32NB8); Phosphatidylglycerophosphatase and protein-tyrosine phosphatase 1 (PTPMT1, Q8WUK0); Cardiolipin synthase (CRLS1, Q9UJA2); Glycerol-3-phosphate acyltransferase

## Genes in the diagram
GPAM

## Metabolites
CDP-DG(i-12:0/18:2(9Z,11Z)); Coenzyme A; Cytidine monophosphate; Cytidine triphosphate; Decanoyl-CoA; Dihydroxyacetone phosphate; Glycerol 3-phosphate; Hydrogen Ion; Isododecanoyl-CoA; LysoPA(10:0/0:0); NAD; NADH; PA(10:0/i-12:0); PG(16:0/16:0); Phosphate; Pyrophosphate; Water

## References
PMID 16678169, PMID 21173190, PMID 22409430, PMID 18238778, PMID 16460752, PMID 24549054, PMID 7772607, PMID 14702039, PMID 17974005